469610.0 (lanl/friendlyNets): Folate biosynthesis
Organism: Burkholderiales bacterium 1_1_47
12 reactions and 7 genes.
The model file names no subsystems; reactions are grouped by the subsystem or pathway that their identifiers have in BiGG, VMH, KEGG or MetaCyc, so a group may be only a fragment of its pathway.

1. ATP:2-amino-4-hydroxy-6-hydroxymethyl-7,8-dihydropteridine 6'-pyrophosphotransferase (rxn02503_c0), EC 2.7.6.3
   6-hydroxymethyl dihydropterin + ATP -> AMP + H+ + 2-Amino-4-hydroxy-6-hydroxymethyl-7-8-dihydropteridinediphosphate  (cytosol)
   Genes: EFL83289.1

2. 2-amino-4-hydroxy-6-hydroxymethyl-7,8-dihydropteridine-diphosphate:4-aminobenzoate 2-amino-4-hydroxydihydropteridine-6-methenyltransferase (rxn02201_c0), EC 2.5.1.15
   ABEE + 2-Amino-4-hydroxy-6-hydroxymethyl-7-8-dihydropteridinediphosphate -> PPi + H+ + Dihydropteroate  (cytosol)
   Genes: EFL83054.1 or EFL83289.1

3. 2-amino-4-hydroxy-6-hydroxymethyl-7,8-dihydropteridine:4-aminobenzoate 2-amino-4-hydroxydihydropteridine-6-methenyltransferase (rxn02200_c0), EC 2.5.1.15
   ABEE + 6-hydroxymethyl dihydropterin <-> H2O + Dihydropteroate  (cytosol)
   Genes: EFL83054.1 or EFL83289.1

4. 7,8-dihydropteroate:L-glutamate ligase (ADP-forming) (rxn01603_c0), EC 6.3.2.12, 6.3.2.17
   ATP + L-Glutamate + Dihydropteroate -> ADP + Phosphate + H+ + Dihydrofolate  (cytosol)
   Genes: EFL83676.1 and EFL83676.1

5. 5,6,7,8-tetrahydrobiopterin:NAD+ oxidoreductase (rxn01313_c0), EC 1.5.1.34, 1.6.99.7
   Dihydrobiopterin + NADH + H+ <-> Tetrahydrobiopterin + NAD  (cytosol)
   Genes: EFL83649.1

6. 5,6,7,8-tetrahydrobiopterin:NADP+ oxidoreductase (rxn01314_c0), EC 1.5.1.34
   NADPH + H+ + Dihydrobiopterin <-> NADP + Tetrahydrobiopterin  (cytosol)
   Genes: EFL83649.1

7. GTP 8,9-hydrolase (rxn00302_c0), EC 3.5.4.16
   H2O + GTP -> Formamidopyrimidine nucleoside triphosphate  (cytosol)
   Genes: EFL82998.1

8. formamidopyrimidine nucleoside triphosphate amidohydrolase (rxn03419_c0), EC 3.5.4.16
   Formamidopyrimidine nucleoside triphosphate + H2O <-> Formate + 2,5-Diaminopyrimidine nucleoside triphosphate + H+  (cytosol)
   Genes: EFL82998.1

9. 2,5-Diaminopyrimidine nucleoside triphosphate mutase (rxn03421_c0), EC 3.5.4.16
   2,5-Diaminopyrimidine nucleoside triphosphate <-> 2,5-Diamino-6-(5'-triphosphoryl-3',4'-trihydroxy-2'-oxopentyl)- amino-4-oxopyrimidine  (cytosol)
   Genes: EFL82998.1

10. 2-Amino-4-hydroxy-6-(erythro-1,2,3-trihydroxypropyl) dihydropteridine triphosphate hydrolase (rxn03174_c0), EC 3.5.4.16
   2,5-Diamino-6-(5'-triphosphoryl-3',4'-trihydroxy-2'-oxopentyl)- amino-4-oxopyrimidine -> 7,8-Dihydroneopterin 3'-triphosphate + H2O  (cytosol)
   Genes: EFL83973.1 or EFL82998.1

11. Tetrahydrofolate:L-glutamate gamma-ligase (ADP-forming) (rxn00689_c0), EC 6.3.2.17
   ATP + L-Glutamate + Tetrahydrofolate -> THF-L-glutamate + ADP + Phosphate + H+  (cytosol)
   Genes: EFL83676.1

12. 7-aminomethyl-7-carbaguanine:NADP+ oxidoreductase (rxn07436_c0), EC 1.7.1.13
   Base Q + 2 NADP <-> 7-Cyano-7-deazaguanine + 2 NADPH + 3 H+  (cytosol)
   Genes: EFL82151.1

Genes: EFL83054.1, EFL83289.1, EFL83973.1, EFL82998.1, EFL83649.1, EFL83676.1, EFL82151.1